Nicotinate and nicotinamide metabolism in Pseudomonas aeruginosa NCGM2.S1
Subsystem of Path2Models BMID000000142717, a genome-scale metabolic model of Pseudomonas aeruginosa NCGM2.S1. It holds 18 reactions and 16 genes.
The model assigns no subsystems; reactions are grouped by the KEGG pathway of their KEGG reaction, so a group may be only a fragment of its pathway. Arrows are two-way because the pipeline did not curate directions.

- H(+) + hydrogen peroxide + Iminoaspartate <=> dioxygen + L-aspartate(1-) in the intracellular. L-aspartate:oxygen oxidoreductase (EC 1.4.3.16), encoded by NCGM2_1488. KEGG R00481.
- H(+) + H(+) + Iminoaspartate + NADPH <=> L-aspartate(1-) + NADP(+) in the intracellular. L-aspartate:NADP+ oxidoreductase (deaminating) (EC 1.4.1.21), encoded by NCGM2_1488. KEGG R07407.
- H(+) + H(+) + NADH(2-) + Iminoaspartate <=> L-aspartate(1-) + NAD(+) in the intracellular. L-aspartate:NAD+ oxidoreductase (deaminating) (EC 1.4.1.21), encoded by NCGM2_1488. KEGG R07410.
- H(+) + diphosphate(3-) + AMP + NAD(+) <=> NH4(+) + ATP + deamido-NAD(2-) in the intracellular. deamido-NAD+:ammonia ligase (AMP-forming) (EC 6.3.1.5, 6.3.5.1), encoded by NCGM2_0604. KEGG R00189.
- H2O + deamido-NAD(2-) <=> 2 H(+) + AMP + nicotinate beta-D-ribonucleotide in the intracellular. Deamino-NAD+ nucleotidohydrolase (EC 3.6.1.22, 3.6.1.9), encoded by NCGM2_2735. KEGG R03004.
- 2 H(+) + 5-phosphoribosyl diphosphate + quinolinate(2-) <=> diphosphate(3-) + CO(2) + nicotinate beta-D-ribonucleotide in the intracellular. Nicotinate-nucleotide:pyrophosphate phosphoribosyltransferase (carboxylating) (EC 2.4.2.19), encoded by NCGM2_1075. KEGG R03348.
- nicotinate beta-D-ribonucleotide + H2O <=> beta-D-ribosylnicotinate + phosphate in the intracellular. Nicotinate D-ribonucleotide phosphohydrolase (EC 3.1.3.5), encoded by NCGM2_4756. KEGG R03346.
- H(+) + nicotinate beta-D-ribonucleotide + ATP <=> diphosphate(3-) + deamido-NAD(2-) in the intracellular. ATP:nicotinamide-nucleotide adenylyltransferase (EC 2.7.7.1, 2.7.7.18), encoded by NCGM2_5205. KEGG R03005.
- H2O + ATP + deamido-NAD(2-) + L-glutamine zwitterion <=> H(+) + diphosphate(3-) + AMP + NAD(+) + L-glutamate in the intracellular. Deamido-NAD+:L-glutamine amido-ligase (AMP-forming) (EC 6.3.1.5, 6.3.5.1), encoded by NCGM2_0604. KEGG R00257.
- H2O + NAD(+) <=> 2 H(+) + AMP + beta-nicotinamide D-ribonucleotide in the intracellular. NAD+ phosphohydrolase (EC 3.6.1.22, 3.6.1.9, 6.5.1.2), encoded by NCGM2_2735. KEGG R00103.
- H(+) + ATP + beta-nicotinamide D-ribonucleotide <=> diphosphate(3-) + NAD(+) in the intracellular. ATP:nicotinamide-nucleotide adenylyltransferase (EC 2.7.7.1, 2.7.7.18), encoded by NCGM2_5205. KEGG R00137.
- H(+) + NADP(+) + ADP <=> ATP + NAD(+) in the intracellular. ATP:NAD+ 2'-phosphotransferase (EC 2.7.1.23), encoded by NCGM2_4207 or NCGM2_0204 or NCGM2_0205 or NCGM2_0206 or NCGM2_4106. KEGG R00104.
- NADPH + NAD(+) <=> NADH(2-) + NADP(+) in the intracellular. NADPH:NAD+ oxidoreductase (EC 1.6.1.1, 1.6.1.2), encoded by NCGM2_4106 or NCGM2_0204 or NCGM2_0205 or NCGM2_0206 or NCGM2_4207. KEGG R00112.
- H(+) + nicotinate + 5-phosphoribosyl diphosphate <=> diphosphate(3-) + nicotinate beta-D-ribonucleotide in the intracellular. Nicotinate D-ribonucleotide:diphosphate phosphoribosyltransferase (EC 2.4.2.11), encoded by NCGM2_0605 or NCGM2_1227. KEGG R01724.
- H2O + beta-nicotinamide D-ribonucleotide <=> beta-nicotinamide D-riboside + phosphate in the intracellular. Nicotinamide ribonucleotide phosphohydrolase (EC 3.1.3.5), encoded by NCGM2_4756. KEGG R02323.
- H(+) + nicotinamide + beta-D-ribose <=> beta-nicotinamide D-riboside + H2O in the intracellular. N-ribosylnicotinamide ribohydrolase (EC 3.2.2.1, 3.2.2.3), encoded by NCGM2_0148. KEGG R01273.
- H2O + nicotinamide <=> NH4(+) + nicotinate in the intracellular. Nicotinamide amidohydrolase (EC 3.5.1.19), encoded by NCGM2_0606. KEGG R01268.
- Iminoaspartate + glycerone phosphate <=> 2 H2O + quinolinate(2-) + phosphate in the intracellular. glycerone phosphate:iminosuccinate alkyltransferase (cyclizing) (EC 2.5.1.72), encoded by NCGM2_1858. KEGG R04292.

Genes: NCGM2_2735, NCGM2_1488, NCGM2_1858, NCGM2_1075, NCGM2_4756, NCGM2_5205, NCGM2_0604, NCGM2_0605, NCGM2_1227, NCGM2_0606, NCGM2_0148, NCGM2_4207, NCGM2_0204, NCGM2_0205, NCGM2_0206, NCGM2_4106